Bordetella_SEED_model (cristalzucsd/Achromobacter_xylosoxidans): genome-scale metabolic model of Achromobacter
File Fig3A_workspace.mat in the GitHub repository cristalzucsd/Achromobacter_xylosoxidans.

The model has 1505 reactions, 1607 metabolites and 1029 genes. Metabolites by compartment: cytosol_0 1521, extracellular_0 86.
The model file names no subsystems; reactions are grouped by the subsystem or pathway that their identifiers have in BiGG, VMH, KEGG or MetaCyc, so a group may be only a fragment of its pathway.

Subsystems (reactions, genes):
- Reactions with no subsystem: 416, 359
- Transport: 100, 158
- Exchange and demand reactions: 89, 0
- Purine metabolism: 54, 44
- Pyrimidine metabolism: 40, 37
- Arginine and proline metabolism: 29, 50
- Glycine, serine and threonine metabolism: 24, 53
- Porphyrin and chlorophyll metabolism: 23, 15
- Fatty acid biosynthesis: 23, 26
- Glycolysis / Gluconeogenesis: 20, 47
- Fatty acid elongation: 20, 30
- Alanine, aspartate and glutamate metabolism: 20, 38
- Valine, leucine and isoleucine degradation: 19, 41
- Metabolism of xenobiotics by cytochrome P450: 19, 7
- Histidine metabolism: 19, 34
- Phenylalanine, tyrosine and tryptophan biosynthesis: 19, 29
- Lipopolysaccharide biosynthesis: 18, 14
- Cysteine and methionine metabolism: 17, 31
- Glyoxylate and dicarboxylate metabolism: 15, 32
- Nicotinate and nicotinamide metabolism: 15, 14
- Propanoate metabolism: 14, 23
- Ubiquinone and other terpenoid-quinone biosynthesis: 14, 27
- Folate biosynthesis: 13, 14
- Vitamin B6 metabolism: 13, 14
- Terpenoid backbone biosynthesis: 13, 11
- Amino sugar and nucleotide sugar metabolism: 13, 17
- Tryptophan metabolism: 12, 12
- Pyruvate metabolism: 11, 19
- Citrate cycle (TCA cycle): 11, 20
- Pantothenate and CoA biosynthesis: 11, 12
- Pentose and glucuronate interconversions: 11, 21
- Tyrosine metabolism: 11, 19
- Lysine degradation: 10, 11
- Riboflavin metabolism: 10, 8
- Biosynthesis of unsaturated fatty acids: 10, 3
- One carbon pool by folate: 10, 8
- Pentose phosphate pathway: 10, 20
- Fructose and mannose metabolism: 9, 11
- Lysine biosynthesis: 9, 8
- Glutathione metabolism: 8, 28
- beta-Alanine metabolism: 8, 33
- Phenylalanine metabolism: 8, 19
- Glycerophospholipid metabolism: 8, 9
- Valine, leucine and isoleucine biosynthesis: 8, 12
- Peptidoglycan biosynthesis: 7, 6
- Primary bile acid biosynthesis: 7, 11
- Flavonoid biosynthesis: 7, 3
- Fatty Acid Degradation: 7, 34
- Retinol metabolism: 7, 10
- Naphthalene degradation: 7, 7
- Starch and sucrose metabolism: 6, 6
- Streptomycin biosynthesis: 6, 11
- Thiamine metabolism: 6, 7
- Taurine and hypotaurine metabolism: 6, 10
- Ascorbate and aldarate metabolism: 6, 9
- Anthocyanin biosynthesis: 6, 2
- Ether lipid metabolism: 5, 9
- Carotenoid biosynthesis: 5, 3
- Aminobenzoate degradation: 5, 7
- Galactose metabolism: 5, 12
- Benzoate degradation: 4, 8
- Drug metabolism - cytochrome P450: 4, 7
- Phenylpropanoid biosynthesis: 4, 2
- Nitrogen metabolism: 4, 4
- Glycerolipid metabolism: 4, 17
- Inositol phosphate metabolism: 4, 7
- Geraniol degradation: 4, 8
- Steroid biosynthesis: 4, 6
- D-Glutamine and D-glutamate metabolism: 4, 5
- Isoquinoline alkaloid biosynthesis: 4, 3
- Carbon fixation in photosynthetic organisms: 4, 7
- Limonene and pinene degradation: 3, 4
- Methane metabolism: 3, 5
- alpha-Linolenic acid metabolism: 3, 7
- Atrazine degradation: 3, 4
- D-Alanine metabolism: 3, 6
- Polycyclic aromatic hydrocarbon degradation: 3, 3
- Chloroalkane and chloroalkene degradation: 3, 9
- Biotin metabolism: 3, 4
- Synthesis and degradation of ketone bodies: 3, 8
- Caprolactam degradation: 2, 4
- glycerol-3-phosphate to cytochrome bo oxidase electron transfer: 2, 2
- Carbon fixation pathways in prokaryotes: 2, 6
- Cyanoamino acid metabolism: 2, 12
- Phosphonate and phosphinate metabolism: 2, 3
- catechol degradation to beta-ketoadipate: 2, 4
- Arachidonic acid metabolism: 2, 2
- D-Arginine and D-ornithine metabolism: 2, 3
- superpathway of chorismate metabolism: 2, 4
- Butanoate metabolism: 2, 18
- Lipid A-core biosynthesis (E. coli K-12): 2, 4
- L-idonate degradation: 2, 2
- adenosylcobalamin biosynthesis II (aerobic): 2, 2
- aerobic respiration I (cytochrome c): 2, 6
- Sulfur metabolism: 2, 3
- C5-Branched dibasic acid metabolism: 2, 3
- Zeatin biosynthesis: 2, 2
- long-chain fatty acid activation: 2, 17
- Drug metabolism - other enzymes: 2, 4
- Biosynthesis of siderophore group nonribosomal peptides: 1, 4
- superpathway of purines degradation in plants: 1, 2
- (aminomethyl)phosphonate degradation: 1, 2
- Chlorocyclohexane and chlorobenzene degradation: 1, 2
- kievitone detoxification: 1, 2
- anaerobic aromatic compound degradation (Thauera aromatica): 1, 3
- spermine and spermidine degradation I: 1, 2
- pyruvate fermentation to opines: 1, 2
- fructan biosynthesis: 1, 2
- citrate lyase activation: 1, 2
- Clavulanic acid biosynthesis: 1, 3
- acetyl-CoA fermentation to butanoate II: 1, 3
- Lipoic acid metabolism: 1, 3
- succinoglycan biosynthesis: 1, 2
- Indole alkaloid biosynthesis: 1, 2
- superoxide radicals degradation: 1, 5
- TCA cycle VII (acetate-producers): 1, 2
- Flavone and flavonol biosynthesis: 1, 3
- rubber biosynthesis: 1, 2
- sophoraflavanone G biosynthesis: 1, 2
- Fluorobenzoate degradation: 1, 2
- formaldehyde oxidation II (glutathione-dependent): 1, 2
- superpathway of phospholipid biosynthesis II (plants): 1, 2
- ATP biosynthesis: 1, 7
- Toluene degradation: 1, 7
- Penicillin and cephalosporin biosynthesis: 1, 2
- ophiobolin F biosynthesis: 1, 2
- enterobacterial common antigen biosynthesis: 1, 2
- Selenocompound metabolism: 1, 2
- Glycosphingolipid biosynthesis - ganglio series: 1, 2
- pyruvate fermentation to hexanol (engineered): 1, 2
- L-lysine biosynthesis V: 1, 2
- L-valine degradation I: 1, 2
- Sesquiterpenoid and triterpenoid biosynthesis: 1, 2
- superpathway of cytosolic glycolysis (plants), pyruvate dehydrogenase and TCA cycle: 1, 4
- Styrene degradation: 1, 4
- Novobiocin biosynthesis: 1, 2
- Polyketide sugar unit biosynthesis: 1, 4
- L-cysteine degradation III: 1, 2
- Monoterpenoid biosynthesis: 1, 2
- beta-alanine biosynthesis II: 1, 2
- L-lysine biosynthesis I: 1, 0
- superpathway of branched chain amino acid biosynthesis: 1, 0
- superpathway of (Kdo)2-lipid A biosynthesis: 1, 0

Biomass reaction GramNegativeBiomass auto biomass: 40.1102 ATP + 0.50987 Glycine + 0.00309647 GSH + 0.00309647 TPP + 35.5403 H2O + 0.200831 L-Aspartate + 0.00309647 S-Adenosyl-L-methionine + 0.127801 L-Methionine + 0.179456 L-Serine + 0.00309647 CoA + 0.219088 L-Glutamate + 0.0761465 L-Cysteine + 0.00309647 NAD + 0.00309647 FAD + 0.0160207 dCTP + 0.00309647 NADP + 0.285438 L-Lysine + 0.00309647 ACP + DNA replication + 0.00309647 Ubiquinone-8 + 0.135407 GTP + 0.00309647 Sulfate + 0.0841036 CTP + 0.00309647 10-Formyltetrahydrofolate + 0.00309647 Cl- + 0.00309647 Menaquinone 8 + 0.00309647 Putrescine + 0.00309647 5-Methyltetrahydrofolate + 0.154519 L-Phenylalanine + 0.427934 L-Alanine + 0.00309647 Pyridoxal phosphate + 0.0792636 L-Histidine + 0.219088 L-Glutamine + 0.200831 L-Asparagine + 0.00309647 2-Demethylmenaquinone 8 + 0.00309647 Spermidine + 0.010648 phosphatidylethanolamine dioctadecanoyl + 0.00309647 Ca2+ + 0.00309647 Cu2+ + 0.00309647 Tetrahydrofolate + 0.246697 L-Arginine + 0.00309647 Riboflavin + 0.375389 L-Leucine + 0.0160207 TTP + 0.184355 L-Proline + 0.0160207 dGTP + 0.120677 L-Tyrosine + 0.241799 L-Isoleucine + 0.00309647 Zn2+ + 0.0160207 dATP + 0.211073 L-Threonine + 0.0908319 UTP + RNA transcription + 0.0472019 L-Tryptophan + 0.352233 L-Valine + Protein biosynthesis + 0.010648 Phosphatidylglycerol dioctadecanoyl + 0.010648 Diisoheptadecanoylphosphatidylglycerol + 0.00309647 fe3 + 0.00309647 Mg + 0.00309647 K+ + 0.010648 Dianteisoheptadecanoylphosphatidylglycerol + 0.00309647 Mn2+ + 0.00309647 Co2+ + 0.010648 Dianteisoheptadecanoylphosphatidylethanolamine + 0.0250106 Bactoprenyl diphosphate + 0.0250106 Peptidoglycan polymer (n subunits) + 0.010648 Diisoheptadecanoylphosphatidylethanolamine + 0.00309647 Fe2+ + 0.00309647 Heme + 0.00309647 Calomide + 0.00309647 Siroheme + 0.010648 Isoheptadecanoylcardiolipin (B. subtilis) + 0.0250106 core oligosaccharide lipid A + 0.010648 Stearoylcardiolipin (B. subtilis) + 0.010648 Anteisoheptadecanoylcardiolipin (B. subtilis) => 0.484601 PPi + 40 H+ + 40 ADP + 39.9969 Phosphate + 0.0250106 Peptidoglycan polymer (n-1 subunits) + Biomass + 0.00309647 Dimethylbenzimidazole + 0.00309647 apo-ACP + 0.00309647 Cobinamide